One subsystem of AGORA2 Staphylococcus aureus subsp aureus CIG1605, a genome-scale metabolic model of Staphylococcus aureus subsp aureus CIG1605, version 2.01: 178 reactions and 112 genes.

reaction | equation | compartment | EC | gene rule | PMID
Demand for ATP, Cytosolic | ATP + H2O => ADP + H+ + phosphate | cytosol | - | - | -
DNA replication | => DNA replication | cytosol | - | DH35_RS13790 and DH35_RS16400 and DH35_RS09330 and DH35_RS12820 and DH35_RS12825 and DH35_RS07170 and DH35_RS09385 and DH35_RS15825 and DH35_RS07175 and unknown gene and (DH35_RS18930 or DH35_RS18005 or DH35_RS08820) and DH35_RS13870 and DH35_RS07155 and DH35_RS14540 and DH35_RS14535 and DH35_RS07150 and DH35_RS15495 and DH35_RS16490 and DH35_RS13680 and DH35_RS15090 and unknown gene and DH35_RS15945 and DH35_RS15490 | -
Protein biosynthesis | => Protein biosynthesis | cytosol | - | DH35_RS04775 and DH35_RS09745 and DH35_RS04820 and DH35_RS04890 and DH35_RS13740 and DH35_RS07145 and DH35_RS12850 and DH35_RS16165 and DH35_RS07220 and DH35_RS04905 and DH35_RS16245 and DH35_RS04855 and unknown genes and DH35_RS04920 and DH35_RS04810 and DH35_RS04945 and DH35_RS04770 and DH35_RS04930 and DH35_RS12365 and DH35_RS04925 and DH35_RS18125 and DH35_RS13825 and DH35_RS04870 and DH35_RS07190 and DH35_RS13585 and DH35_RS13985 and DH35_RS04910 and DH35_RS04865 and DH35_RS16235 and (DH35_RS14440 or DH35_RS04880) and DH35_RS04935 and DH35_RS09515 and DH35_RS04895 and DH35_RS08825 and DH35_RS16395 and DH35_RS16620 and DH35_RS16375 and DH35_RS16310 and (DH35_RS14435 or DH35_RS18735 or DH35_RS15770) and DH35_RS15890 and DH35_RS04850 and DH35_RS13900 and DH35_RS13320 and DH35_RS16380 and (DH35_RS09555 or DH35_RS0103520) and DH35_RS09690 and DH35_RS10080 and DH35_RS16570 and DH35_RS15940 and DH35_RS04860 and DH35_RS11720 and DH35_RS16105 and DH35_RS09415 and DH35_RS16795 and DH35_RS08815 and DH35_RS09775 and DH35_RS12845 and DH35_RS13700 and DH35_RS16160 and DH35_RS13325 and DH35_RS04900 and DH35_RS09750 and DH35_RS13810 and DH35_RS09780 and DH35_RS04825 and DH35_RS12840 and DH35_RS04875 and DH35_RS04915 and DH35_RS04830 and DH35_RS04940 and DH35_RS04950 and DH35_RS15005 and DH35_RS04885 and DH35_RS09700 and DH35_RS09740 and unknown gene | -
RNA transcription | => RNA transcription | cytosol | - | DH35_RS07245 and unknown gene and DH35_RS13785 and DH35_RS13820 and DH35_RS15020 and DH35_RS07140 and DH35_RS09760 and DH35_RS07250 and DH35_RS09765 and unknown gene and DH35_RS13950 and DH35_RS04815 and DH35_RS15820 | -
Boundary reactions, cytosol, leaves the system: 4-Hydroxy-benzyl alcohol; 5-deoxyribose; 5-Methylthio-D-ribose; S-Adenosyl-4-methylthio-2-oxobutanoate; Hydroquinone; Sodium; Biotin; 5-Deoxyadenosine; teichuronic acid (GlcA + GalNac, 45 repeating unit).
Boundary reactions, cytosol, both ways: 4,5-dihydroxy-2,3-pentanedione; Produced biomass; Peptidoglycan polymer (n-1 subunits); Sulfur.
Boundary reactions, extracellular space, both ways: 2-Oxobutanoate; 5-Aminosalicylic Acid (Mesalamine); Acetate; N-Acetyl-5-Aminosalicylic Acid; Acetaldehyde; N-acetyl-D-glucosamine; N-Acetylisoniazid; N-acetylneuraminate; (R)-Acetoin; Adenine; Adenosine; Adenosylcobalamin; 2-Oxoglutarate; D-alanine; L-alanine; L-alanyl-L-aspartate; L-alanyl-L-glutamine; L-alanyl-L-glutamate; L-alanylglycine; L-alanyl-L-histidine; L-alanyl-L-leucine; L-alanyl-L-threonine; L-arabinose; Arbutin; L-arginine; Arsenobetaine; arsenite; arsenate; L-aspartate; Biotin; benzoate; Benzamide; calcium(2+); Cob(I)alamin; Cadmium; L-cysteinylglycine; Choline; Choline sulfate; Citrate; Chloride; Carbon dioxide; Co2+; L-Carnitine; crotonobetaine; Cu2+; L-cysteine; Cytidine; 2-deoxyadenosine; Deoxycytidine; Gemcitabine; 2,2-Difluorodeoxyuridine; Deoxyguanosine; Diacetyl; Deoxyinosine; 2-deoxy-D-ribose; Deoxyuridine; Ethanol; formaldehyde; Fe2+; Fe3+; Ferrichrome; Formate; D-Fructose; L-Fucose 1-phosphate; D-Glucose 6-phosphate; D-Galactose; galactitol; D-Glucosamine; gamma-butyrobetaine; D-glucose; D-gluconate; L-glutamine; L-glutamate; Glycine; Glycyl-L-asparagine; Glycyl-L-aspartate; glycine betaine; Glycerol; Glycerol 3-phosphate; Gly-Cys; Glycyl-L-glutamine; Glycyl-L-glutamate; Glycylleucine; Glycyl-L-methionine; Glycylphenylalanine; Glycylproline; Glycyl-L-tyrosine; proton; Water; Hydrogen sulfide; Hg2+; L-histidine; L-isoleucine; Inosine; Isoniazid; potassium; D-lactate; L-lactate; Lactose; L-leucine; L-lysine; L-malate; Maltose; Maltohexaose; maltotriose; D-Mannose; D-Mannose 6-phosphate; methanol; D-Methionine; L-methionine; L-methionyl-L-alanine; L-methionine-R-sulfoxide; L-Methionine Sulfoxide; magnesium; Mn2+; D-Mannitol; Menaquinone 7; Menaquinone 8; Nitrous oxide; Sodium; Nicotinate; Nicotinamide; Ammonium; nickel; Nitric oxide; Nitrite; Nitrate; O2; Ornithine; Lead; Protoheme; hydrogenphosphate; Pimelate; (R)-Pantothenate; Diphosphate; L-proline; Putrescine; R406; R788 (Fostamatinib); D-ribose; Riboflavin; Salicin; D-glucitol; D-serine; L-serine; Siroheme; sulfate; Spermidine; Succinate; Sucrose.
Boundary reactions, extracellular space, both ways: Thiamin; Thymidine; trimethylamine; Trimethylamine N-oxide; Trehalose; uracil; Urea; Uridine; L-valine; Xanthine; Zinc.

Genes: DH35_RS13790, DH35_RS16400, DH35_RS09330, DH35_RS12820, DH35_RS12825, DH35_RS07170, DH35_RS09385, DH35_RS15825, DH35_RS07175, DH35_RS18930, DH35_RS18005, DH35_RS08820, DH35_RS13870, DH35_RS07155, DH35_RS14540, DH35_RS14535, DH35_RS07150, DH35_RS15495, DH35_RS16490, DH35_RS13680, DH35_RS15090, DH35_RS15945, DH35_RS15490, DH35_RS04775, DH35_RS09745, DH35_RS04820, DH35_RS04890, DH35_RS13740, DH35_RS07145, DH35_RS12850, DH35_RS16165, DH35_RS07220, DH35_RS04905, DH35_RS16245, DH35_RS04855, DH35_RS04920, DH35_RS04810, DH35_RS04945, DH35_RS04770, DH35_RS04930, DH35_RS12365, DH35_RS04925, DH35_RS18125, DH35_RS13825, DH35_RS04870, DH35_RS07190, DH35_RS13585, DH35_RS13985, DH35_RS04910, DH35_RS04865, DH35_RS16235, DH35_RS14440, DH35_RS04880, DH35_RS04935, DH35_RS09515, DH35_RS04895, DH35_RS08825, DH35_RS16395, DH35_RS16620, DH35_RS16375, DH35_RS16310, DH35_RS14435, DH35_RS18735, DH35_RS15770, DH35_RS15890, DH35_RS04850, DH35_RS13900, DH35_RS13320, DH35_RS16380, DH35_RS09555, DH35_RS0103520, DH35_RS09690, DH35_RS10080, DH35_RS16570, DH35_RS15940, DH35_RS04860, DH35_RS11720, DH35_RS16105, DH35_RS09415, DH35_RS16795, DH35_RS08815, DH35_RS09775, DH35_RS12845, DH35_RS13700, DH35_RS16160, DH35_RS13325, DH35_RS04900, DH35_RS09750, DH35_RS13810, DH35_RS09780, DH35_RS04825, DH35_RS12840, DH35_RS04875, DH35_RS04915, DH35_RS04830, DH35_RS04940, DH35_RS04950, DH35_RS15005, DH35_RS04885, DH35_RS09700, DH35_RS09740, DH35_RS07245, DH35_RS13785, DH35_RS13820, DH35_RS15020, DH35_RS07140, DH35_RS09760, DH35_RS07250, DH35_RS09765, DH35_RS13950, DH35_RS04815, DH35_RS15820

Subsystem: Exchange/demand reaction